One subsystem of AGORA2 Cutibacterium acnes HL036PA2, a genome-scale metabolic model of Cutibacterium acnes HL036PA2, version 2.01: 52 reactions and 27 genes.

1. dTDP-4-amino-4,6-dideoxy-D-glucose ammonia-lyase(dTDP-3-oxo-4,6-dideoxy-D-glucose-forming)
   dTDP-4-amino-4,6-dideoxy-D-galactose ⇌ dTDP-3-oxo-4,6-dideoxy-D-glucose + Ammonium  (cytosol)
   Genes: HMPREF9605_RS12580

2. R07384
   CMP + 2 H+ + Plasmenylethanolamine ⇌ 1-Alkenyl-2-acylglycerol + CDP-ethanolamine(1-)  (cytosol)
   Genes: WP_002513927.1 or HMPREF9605_RS01340

3. CDP-glycerol polyglycerophosphate glycerophosphotransferase
   N-Acetyl-beta-D-mannosaminyl-1,4-N-acetyl-D- glucosaminyldiphosphoundecaprenol + 45 CDPglycerol ⇌ 45 CMP + 45 H+ + Prenol-45n teichoic acid  (cytosol)

4. D-alanine-polyphosphoribitol ligase
   45 D-alanine + 45 ATP + Prenol-45n teichoic acid → 45 AMP + 45 H2O + 45 Diphosphate + Prenol-45n teichoic acid-alanine substituted  (cytosol)

5. Teichoic acid D-alanine substituted export
   Peptidoglycan polymer (n-1 subunits) + Prenol-45n teichoic acid-alanine substituted ⇌ glycerol teichoic acid (n=45), linked, D-ala substituted + Undecaprenyl phosphate  (cytosol)

6. UDP-N-acetylglucosamine:undecaprenylphosphate N-acetylglucosamine -1-phosphate transferase, EC 2.7.8.33
   UDP-N-acetyl-alpha-D-glucosamine(2-) + Undecaprenyl phosphate → UMP + Undecaprenyl diphospho N-acetyl-glucosamine  (cytosol)
   Genes: HMPREF9605_RS03675

7. Minor teichoic acid synthesis (n=30)
   H2O + 30 UDP-N-acetyl-D-galactosamine(2-) + 30 UDPglucose ⇌ minor teichoic acid (acetylgalactosamine glucose phosphate, n=30) + 30 UDP + 30 UMP  (cytosol)

8. phospho-N-acetylmuramoyl-pentapeptide-transferase (gamma-glutamate), EC 2.7.8.13
   UDP-N-acetylmuramoyl-L-alanyl-gamma-D-glutamyl-L-lysyl-D-alanyl-D-alanine + Undecaprenyl phosphate → Undecaprenyl-diphospho-N-acetylmuramoyl-L-alanyl-gamma-D-glutamyl-L-lysyl-D-alanyl-D-alanine + UMP  (cytosol)
   Genes: WP_002513927.1 or HMPREF9605_RS01340

9. UDP-N-acetylglucosamine-N-acetylmuramyl-(pentapeptide)pyrophosphoryl-undecaprenol N-acetylglucosamine transferase, EC 2.4.1.227
   Undecaprenyl-diphospho-N-acetylmuramoyl-L-alanyl-gamma-D-glutamyl-L-lysyl-D-alanyl-D-alanine + UDP-N-acetyl-alpha-D-glucosamine(2-) → H+ + Undecaprenyl-diphospho-N-acetylmuramoyl-(N-acetylglucosamine)-L-alanyl-gamma-D-glutamyl-L-lysyl-D-alanyl-D-alanine + UDP  (cytosol)
   Genes: (HMPREF9605_RS01355 or WP_002515244.1) or WP_002529958.1

10. glutamine synthetase (uaaGgla), EC 6.3.1.2
   ATP + Ammonium + Undecaprenyl-diphospho-N-acetylmuramoyl-(N-acetylglucosamine)-L-alanyl-gamma-D-glutamyl-L-lysyl-D-alanyl-D-alanine → ADP + H+ + phosphate + Undecaprenyl-diphospho-N-acetylmuramoyl-(N-acetylglucosamine)-L-alanyl-D-isoglutaminyl-L-lysyl-D-alanyl-D-alanine  (cytosol)
   Genes: HMPREF9605_RS00945 or HMPREF9605_RS00910

11. phospho-N-acetylmuramoyl-pentapeptide-transferase (meso-2,6-diaminopimelate), EC 2.7.8.13
   Undecaprenyl phosphate + UDP-N-acetylmuramoyl-L-alanyl-D-glutamyl-meso-2,6-diaminopimeloyl-D-alanyl-D-alanine → Undecaprenyl-diphospho-N-acetylmuramoyl-L-alanyl-D-glutamyl-meso-2,6-diaminopimeloyl-D-alanyl-D-alanine + UMP  (cytosol)
   Genes: HMPREF9605_RS01340 or WP_002513927.1

12. UDP-N-acetylglucosamine-N-acetylmuramyl-(pentapeptide)pyrophosphoryl-undecaprenol N-acetylglucosamine transferase, EC 2.4.1.227
   UDP-N-acetyl-alpha-D-glucosamine(2-) + Undecaprenyl-diphospho-N-acetylmuramoyl-L-alanyl-D-glutamyl-meso-2,6-diaminopimeloyl-D-alanyl-D-alanine → H+ + Undecaprenyl-diphospho-N-acetylmuramoyl-(N-acetylglucosamine)-L-ala-D-glu-meso-2,6-diaminopimeloyl-D-ala-D-ala + UDP  (cytosol)
   Genes: (WP_002515244.1 or HMPREF9605_RS01355) or WP_002529958.1

13. glutamine synthetase (uaagmda), EC 6.3.1.2
   ATP + Ammonium + Undecaprenyl-diphospho-N-acetylmuramoyl-(N-acetylglucosamine)-L-ala-D-glu-meso-2,6-diaminopimeloyl-D-ala-D-ala → ADP + H+ + phosphate + Undecaprenyl-diphospho-N-acetylmuramoyl-(N-acetylglucosamine)-L-alanyl-D-glutaminyl-meso-2,6-diaminopimeloyl-D-alanyl-D-alanine  (cytosol)
   Genes: HMPREF9605_RS00910 or HMPREF9605_RS00945

14. Peptidoglycan subunit synthesis
   Peptidoglycan polymer (n-1 subunits) + H+ + Undecaprenyl-diphospho-N-acetylmuramoyl-(N-acetylglucosamine)-L-ala-D-glu-meso-2,6-diaminopimeloyl-D-ala-D-ala → Peptidoglycan polymer (n subunits) + CO2 + Undecaprenyl diphosphate  (cytosol)
   Genes: HMPREF9605_RS07930 or HMPREF9605_RS10080

15. undecaprenyl-diphosphatase, EC 3.6.1.27
   H2O + Undecaprenyl diphosphate → H+ + phosphate + Undecaprenyl phosphate  (cytosol)
   Genes: HMPREF9605_RS06870 or WP_002516473.1

16. Teichoic acid glucose substituted export
   Peptidoglycan polymer (n-1 subunits) + Prenol-45n teichoic acid-glucose substituted ⇌ glycerol teichoic acid (n=45), linked, glucose substituted + Undecaprenyl phosphate  (cytosol)

17. Teichoic acid unsubstituted export
   Peptidoglycan polymer (n-1 subunits) + Prenol-45n teichoic acid ⇌ glycerol teichoic acid (n=45), linked, unsubstituted + Undecaprenyl phosphate  (cytosol)

18. Polyglycerol-phosphate alpha-glucosyltransferase
   Prenol-45n teichoic acid + 45 UDPglucose ⇌ 45 H+ + Prenol-45n teichoic acid-glucose substituted + 45 UDP  (cytosol)

19. Ethanolamine ammonia-lyase, EC 4.3.1.7
   Ethanolamine → Acetaldehyde + Ammonium  (cytosol)
   Genes: WP_002514433.1 or HMPREF9605_RS07260

20. glucosamine-1-phosphate N-acetyltransferase, EC 2.3.1.157
   Acetyl-CoA + D-Glucosamine 1-phosphate → N-Acetyl-D-glucosamine 1-phosphate + CoA + H+  (cytosol)
   Genes: 765107.3.1945_5_4.peg or 765107.3.629_5_4.peg

21. glutamine synthetase (uaaAgld), EC 6.3.1.2
   ATP + Ammonium + Undecaprenyl-diphospho-N-acetylmuramoyl-(N-acetylglucosamine)-L-alanyl-D-glutamyl-L-lysyl-D-alanyl-D-alanine → ADP + H+ + phosphate + Undecaprenyl-diphospho-N-acetylmuramoyl-(N-acetylglucosamine)-L-alanyl-D-glutaminyl-L-lysyl-D-alanyl-D-alanine  (cytosol)
   Genes: HMPREF9605_RS00910 or HMPREF9605_RS00945

22. isoheptadecanoyl-UDP-glucosyltransferase (monoglucosyl)
   1,2-Diisoheptadecanoyl-sn-glycerol + UDPglucose ⇌ H+ + Monoglucosyl-1,2 diisoheptadecanoylglycerol + UDP  (cytosol)

23. isoheptadecanoyl-UDP-glucosyltransferase (diglucosyl)
   Monoglucosyl-1,2 diisoheptadecanoylglycerol + UDPglucose ⇌ Diglucosyl-1,2 diisoheptadecanoylglycerol + H+ + UDP  (cytosol)

24. isoheptadecanoyl-lipoteichoic acid synthesis (n=24), linked, unsubstituted, EC 2.7.8.12
   24 CDPglycerol + Diglucosyl-1,2 diisoheptadecanoylglycerol ⇌ 24 CMP + 24 H+ + Isoheptadecanoyllipoteichoic acid (n=24), linked, unsubstituted  (cytosol)

25. Isoheptadecanoyl-lipoteichoic acid synthesis n=24 linked glucose substituted
   Isoheptadecanoyllipoteichoic acid (n=24), linked, unsubstituted + 24 UDPglucose ⇌ 24 H+ + Isoheptadecanoyllipoteichoic acid (n=24), linked, glucose substituted + 24 UDP  (cytosol)

26. Isoheptadecanoyl-lipoteichoic acid synthesis n=24 unlinked D-alanine substituted
   24 D-alanine + 24 ATP + Isoheptadecanoyllipoteichoic acid (n=24), linked, unsubstituted → 24 AMP + 24 H2O + Isoheptadecanoyllipoteichoic acid (n=24), linked, D-alanine substituted + 24 Diphosphate  (cytosol)

27. isoheptadecanoyl-lipoteichoic acid synthesis (n=24), linked, N-acetylglucosamine substituted, EC 2.7.8.-
   Isoheptadecanoyllipoteichoic acid (n=24), linked, unsubstituted + 24 UDP-N-acetyl-alpha-D-glucosamine(2-) ⇌ 24 H+ + Isoheptadecanoyllipoteichoic acid (n=24), linked, N-acetyl-D-glucosamine + 24 UDP  (cytosol)
   Genes: HMPREF9605_RS03675

28. phosphoglucosamine mutase, EC 5.4.2.10
   D-Glucosamine 1-phosphate ⇌ D-Glucosamine 6-phosphate  (cytosol)
   Genes: 765107.3.1330_3.peg

29. Stearoyl-UDP-glucosyltransferase monoglucosyl
   1,2-Diacyl-sn-glycerol (dioctadecanoyl, n-C18:0) + UDPglucose → H+ + Monoglucosyl-1,2 distearoylglycerol + UDP  (cytosol)

30. Stearoyl-UDP-glucosyltransferase diglucosyl
   Monoglucosyl-1,2 distearoylglycerol + UDPglucose → Diglucosyl-1,2 distearoylglycerol + H+ + UDP  (cytosol)

31. stearoyl-lipoteichoic acid synthesis (n=24), linked, unsubstituted, EC 2.7.8.12
   24 CDPglycerol + Diglucosyl-1,2 distearoylglycerol ⇌ 24 CMP + 24 H+ + Stearoyllipoteichoic acid (n=24), linked, unsubstituted  (cytosol)

32. Stearoyl-lipoteichoic acsd synthesis n=24 linked glucose substituted
   Stearoyllipoteichoic acid (n=24), linked, unsubstituted + 24 UDPglucose ⇌ 24 H+ + Stearoyllipoteichoic acid (n=24), linked, glucose substituted + 24 UDP  (cytosol)

33. Stearoyl-lipoteichoic acid synthesis n=24 unlinked D-alanine substituted
   24 D-alanine + 24 ATP + Stearoyllipoteichoic acid (n=24), linked, unsubstituted → 24 AMP + 24 H2O + 24 Diphosphate + Stearoyllipoteichoic acid (n=24), linked, D-alanine substituted  (cytosol)

34. stearoyl-lipoteichoic acid synthesis (n=24), linked, N-acetylglucosamine substituted, EC 2.7.8.-
   Stearoyllipoteichoic acid (n=24), linked, unsubstituted + 24 UDP-N-acetyl-alpha-D-glucosamine(2-) ⇌ 24 H+ + Stearoyllipoteichoic acid (n=24), linked, N-acetyl-D-glucosamine + 24 UDP  (cytosol)
   Genes: HMPREF9605_RS03675

35. anteisoheptadecanoyl-lipoteichoic acid synthesis (n=24), linked, unsubstituted, EC 2.7.8.12
   24 CDPglycerol + Diglucosyl-1,2 dianteisoheptadecanoylglycerol ⇌ Anteisoheptadecanoyllipoteichoic acid (n=24), linked, unsubstituted + 24 CMP + 24 H+  (cytosol)

36. Anteisoheptadecanoyl-lipoteichoic acid synthesis n=24 linked glucose substituted
   Anteisoheptadecanoyllipoteichoic acid (n=24), linked, unsubstituted + 24 UDPglucose ⇌ Anteisoheptadecanoyllipoteichoic acid (n=24), linked, glucose substituted + 24 H+ + 24 UDP  (cytosol)

37. Anteisoheptadecanoyl-lipoteichoic acid synthesis n=24 unlinked D-alanine substituted
   Anteisoheptadecanoyllipoteichoic acid (n=24), linked, unsubstituted + 24 D-alanine + 24 ATP → Anteisoheptadecanoyllipoteichoic acid (n=24), linked, D-alanine substituted + 24 AMP + 24 H2O + 24 Diphosphate  (cytosol)

38. anteisoheptadecanoyl-lipoteichoic acid synthesis (n=24), linked, N-acetylglucosamine substituted, EC 2.7.8.-
   Anteisoheptadecanoyllipoteichoic acid (n=24), linked, unsubstituted + 24 UDP-N-acetyl-alpha-D-glucosamine(2-) ⇌ Anteisoheptadecanoyllipoteichoic acid (n=24), linked, N-acetyl-D-glucosamine + 24 H+ + 24 UDP  (cytosol)
   Genes: HMPREF9605_RS03675

39. myristoyl-lipoteichoic acid synthesis (n=24), linked, N-acetylglucosamine substituted, EC 2.7.8.-
   Myristoyllipoteichoic acid (n=24), linked, unsubstituted + 24 UDP-N-acetyl-alpha-D-glucosamine(2-) ⇌ 24 H+ + Myristoyllipoteichoic acid (n=24), linked, N-acetyl-D-glucosamine + 24 UDP  (cytosol)
   Genes: HMPREF9605_RS03675

40. palmitoyl-lipoteichoic acid synthesis (n=24), linked, N-acetylglucosamine substituted, EC 2.7.8.-
   Palmitoyllipoteichoic acid (n=24), linked, unsubstituted + 24 UDP-N-acetyl-alpha-D-glucosamine(2-) ⇌ 24 H+ + Palmitoyllipoteichoic acid (n=24), linked, N-acetyl-D-glucosamine + 24 UDP  (cytosol)
   Genes: HMPREF9605_RS03675

41. anteisopentadecanoyl-lipoteichoic acid synthesis (n=24), linked, N-acetylglucosamine substituted, EC 2.7.8.-
   Anteisopentadecanoyllipoteichoic acid (n=24), linked, unsubstituted + 24 UDP-N-acetyl-alpha-D-glucosamine(2-) ⇌ Anteisopentadecanoyllipoteichoic acid (n=24), linked, N-acetyl-D-glucosamine + 24 H+ + 24 UDP  (cytosol)
   Genes: HMPREF9605_RS03675

42. isotetradecanoyl-lipoteichoic acid synthesis (n=24), linked, N-acetylglucosamine substituted, EC 2.7.8.-
   Isotetradecanoyllipoteichoic acid (n=24), linked, unsubstituted + 24 UDP-N-acetyl-alpha-D-glucosamine(2-) ⇌ 24 H+ + Isotetradecanoyllipoteichoic acid (n=24), linked, N-acetyl-D-glucosamine + 24 UDP  (cytosol)
   Genes: HMPREF9605_RS03675

43. isopentadecanoyl-lipoteichoic acid synthesis (n=24), linked, N-acetylglucosamine substituted, EC 2.7.8.-
   Isopentadecanoyllipoteichoic acid (n=24), linked, unsubstituted + 24 UDP-N-acetyl-alpha-D-glucosamine(2-) ⇌ 24 H+ + Isopentadecanoyllipoteichoic acid (n=24), linked, N-acetyl-D-glucosamine + 24 UDP  (cytosol)
   Genes: HMPREF9605_RS03675

44. isohexadecanoyl-lipoteichoic acid synthesis (n=24), linked, N-acetylglucosamine substituted, EC 2.7.8.-
   Isohexadecanoyllipoteichoic acid (n=24), linked, unsubstituted + 24 UDP-N-acetyl-alpha-D-glucosamine(2-) ⇌ 24 H+ + Isohexadecanoyllipoteichoic acid (n=24), linked, N-acetyl-D-glucosamine + 24 UDP  (cytosol)
   Genes: HMPREF9605_RS03675

45. UDP-N-acetylenolpyruvoylglucosamine reductase, EC 1.1.1.158
   H+ + NADPH + UDP-N-acetyl-3-O-(1-carboxyvinyl)-D-glucosamine → NADP+ + UDP-N-acetylmuramate  (cytosol)
   Genes: HMPREF9605_RS07165 or WP_002516000.1

46. UDP-N-acetylmuramoyl-L-alanine synthetase, EC 6.3.2.8
   L-alanine + ATP + UDP-N-acetylmuramate → ADP + H+ + phosphate + UDP-N-acetylmuramoyl-L-alanine  (cytosol)
   Genes: HMPREF9605_RS01360 or WP_002515672.1

47. UDP-N-acetylmuramoyl-L-alanyl-D-glutamate synthetase, EC 6.3.2.9
   ATP + D-Glutamate + UDP-N-acetylmuramoyl-L-alanine → ADP + H+ + phosphate + UDP-N-acetylmuramoyl-L-alanyl-D-glutamate  (cytosol)
   Genes: HMPREF9605_RS01345

48. UDP-N-acetylmuramoyl-L-alanyl-D-glutamate:L-lysine ligase
   ATP + L-lysine + UDP-N-acetylmuramoyl-L-alanyl-D-glutamate ⇌ ADP + H+ + phosphate + UDP-N-acetylmuramoyl-L-alanyl-alpha-D-glutamyl-L-lysine  (cytosol)
   Genes: WP_002517401.1 or HMPREF9605_RS08355

49. UDP-N-acetylmuramoyl-L-alanyl-D-glutamyl-meso-2,6-diaminopimelate synthetase, EC 6.3.2.13
   meso-2,6-Diaminoheptanedioate + ATP + UDP-N-acetylmuramoyl-L-alanyl-D-glutamate → ADP + H+ + phosphate + UDP-N-acetylmuramoyl-L-alanyl-D-gamma-glutamyl-meso-2,6-diaminopimelate  (cytosol)
   Genes: HMPREF9605_RS01330

50. UDP-N-acetylmuramoyl-L-alanyl-D-glutamyl-meso-2,6-diaminopimeloyl-D-alanyl-D-alanine synthetase, EC 6.3.2.15
   D-Alanyl-D-alanine + ATP + UDP-N-acetylmuramoyl-L-alanyl-D-gamma-glutamyl-meso-2,6-diaminopimelate → ADP + H+ + phosphate + UDP-N-acetylmuramoyl-L-alanyl-D-glutamyl-meso-2,6-diaminopimeloyl-D-alanyl-D-alanine  (cytosol)

51. Undecaprenyl diphosphate synthase, EC 2.5.1.31
   Farnesyl diphosphate + 8 Isopentenyl diphosphate → 8 Diphosphate + Undecaprenyl diphosphate  (cytosol)

52. URFGTT, EC 2.1.1.-
   2-Octaprenyl-6-methoxy-1,4-benzoquinone + S-Adenosyl-L-methionine → 2-Octaprenyl-3-methyl-6-methoxy-1,4-benzoquinone + S-Adenosyl-L-homocysteine + H+  (cytosol)
   Genes: 765107.3.2350_13.peg

Genes: HMPREF9605_RS03675, HMPREF9605_RS12580, WP_002517401.1, HMPREF9605_RS08355, WP_002513927.1, HMPREF9605_RS01340, WP_002514433.1, HMPREF9605_RS07260, 765107.3.1945_5_4.peg, 765107.3.629_5_4.peg, HMPREF9605_RS00910, HMPREF9605_RS00945, HMPREF9605_RS07930, HMPREF9605_RS10080, 765107.3.1330_3.peg, HMPREF9605_RS01330, HMPREF9605_RS01355, WP_002515244.1, WP_002529958.1, HMPREF9605_RS01345, HMPREF9605_RS01360, WP_002515672.1, HMPREF9605_RS07165, WP_002516000.1, HMPREF9605_RS06870, WP_002516473.1, 765107.3.2350_13.peg

Subsystem: Cell wall biosynthesis